# 1-Acyl-sn-glycero-3-phosphoglycerol (N-C18:0) metabolism (SMP0679141)

Organism: Bacteroides thetaiotaomicron
Category: Metabolite Pathway / Metabolic
Propagated by homology from SMP0653507

## Description
The metabolism of 1-Acyl-sn-glycero-3-phosphoethanolamine compounds represents a tightly coordinated sequence of biosynthetic and degradative processes that connect lipid metabolism with central carbon pathways such as glycolysis. The pathway typically begins with the formation of glycerol 3-phosphate, generated through the NADPH-dependent reduction of dihydroxyacetone phosphate (DHAP) by glycerol-3-phosphate dehydrogenase, linking the lipid pathway to glycolytic intermediates. This glycerol 3-phosphate then serves as a foundational scaffold for phospholipid biosynthesis. In the first acylation step, glycerol-3-phosphate acyltransferase transfers an acyl group from a corresponding acyl-CoA (such as lauroyl-, myristoyl-, or palmitoyl-CoA) to the sn-1 position, producing a lysophosphatidic acid (LysoPA) species. A second acyl chain, typically unsaturated, is added at the sn-2 position by 1-acylglycerol-3-phosphate O-acyltransferase, forming a fully acylated phosphatidic acid (PA). This PA is then activated by CDP-diglyceride synthetase using cytidine triphosphate (CTP) to yield CDP-diacylglycerol (CDP-DG), a key intermediate in the biosynthesis of phospholipids. Through the action of phosphatidylserine synthase, L-serine is incorporated to form phosphatidylserine (PS), which is subsequently decarboxylated by phosphatidylserine decarboxylase to produce phosphatidylethanolamine (PE). This PE can then undergo N-acylation of its ethanolamine headgroup, catalyzed by phospholipase A1, which transfers an additional acyl group (often saturated) from an acyl-CoA to form 1-Acyl-sn-glycero-3-phosphoethanolamine (N-acyl-PE). At this point, the N-acyl-PE molecule may function as a membrane-associated signaling or structural lipid. However, it can also be routed back into central metabolism. Glycerophosphoryl diester phosphodiesterase hydrolyzes the compound to yield 1-acyl-sn-glycerol 3-phosphate, ethanolamine, and a proton. The liberated ethanolamine is further catabolized by ethanolamine ammonia-lyase, which converts it into acetaldehyde and ammonia. Acetaldehyde is then oxidized by acetaldehyde dehydrogenase in the presence of NAD⁺ and Coenzyme A to form acetyl-CoA, a core metabolic intermediate that feeds directly into the TCA cycle or glycolysis via the acetyl-CoA.